Lysine degradation in Yersinia pseudotuberculosis serotype O:1b (strain IP 31758)
Subsystem of Path2Models BMID000000141446, a genome-scale metabolic model of Yersinia pseudotuberculosis serotype O:1b (strain IP 31758). It holds 11 reactions and 15 genes.
The model assigns no subsystems; reactions are grouped by the KEGG pathway of their KEGG reaction, so a group may be only a fragment of its pathway. Arrows are two-way because the pipeline did not curate directions.

- H2O + crotonoyl-CoA(4-) <=> (S)-3-hydroxybutanoyl-CoA(4-) in the intracellular. (S)-3-Hydroxybutanoyl-CoA hydro-lyase (EC 4.2.1.-, 4.2.1.116, 4.2.1.17, 4.2.1.55), encoded by YpsIP31758_0283 or YpsIP31758_1400 or MetaCyc_GH71_2574_MONOMER. KEGG R03026.
- H(+) + NADH(2-) + acetoacetyl-CoA(4-) <=> (S)-3-hydroxybutanoyl-CoA(4-) + NAD(+) in the intracellular. (S)-3-Hydroxybutanoyl-CoA:NAD+ oxidoreductase (EC 1.1.1.157, 1.1.1.211, 1.1.1.35), encoded by YpsIP31758_0283 or YpsIP31758_1400. KEGG R01975.
- H2O + NAD(+) + 4-trimethylammoniobutanal <=> 2 H(+) + NADH(2-) + 4-(trimethylammonio)butanoate in the intracellular. 4-Trimethylammoniobutanal:NAD+ 1-oxidoreductase (EC 1.2.1.3, 1.2.1.47), encoded by YpsIP31758_1862. KEGG R03283.
- H(+) + NADH(2-) + crotonoyl-CoA(4-) <=> butanoyl-CoA + NAD(+) in the intracellular. Butanoyl-CoA:(acceptor) 2,3-oxidoreductase (EC 1.3.1.44, 1.3.8.1, 1.3.99.2), encoded by YpsIP31758_3171. KEGG R01171.
- H2O + L-saccharopine + NAD(+) <=> H(+) + NADH(2-) + allysine zwitterion + L-glutamate in the intracellular. N6-(L-1,3-Dicarboxypropyl)-L-lysine:NAD+ oxidoreductase (EC 1.5.1.9), encoded by MetaCyc_GH71_702_MONOMER. KEGG R02313.
- 2 H(+) + 2-oxoadipate(2-) + Enzyme N6-(lipoyl)lysine <=> CO(2) + [Dihydrolipoyllysine-residue succinyltransferase] S-glutaryldihydrolipoyllysine in the intracellular. 2-Oxoadipate:lipoamde 2-oxidoreductase(decarboxylating and acceptor-succinylating) (EC 1.2.4.2), encoded by YpsIP31758_2881. KEGG R01940.
- dihydrolipoylprotein + glutaryl-CoA(5-) <=> CoA + [Dihydrolipoyllysine-residue succinyltransferase] S-glutaryldihydrolipoyllysine in the intracellular. Glutaryl-CoA:dihydrolipoamide S-succinyltransferase (EC 2.3.1.61), encoded by YpsIP31758_2880. KEGG R02571.
- H(+) + diphosphate(3-) + AMP + aerobactin <=> N(6)-acetyl-N(6)-hydroxy-L-lysine zwitterion + ATP + N(2)-citryl-N(6)-acetyl-N(6)-hydroxylysine in the intracellular. N2-citryl-N6-acetyl-N6-hydroxy-L-lysine:N6-acetyl-N6-hydroxy-L-lysine ligase (AMP-forming) (EC 6.3.2.39), encoded by YpsIP31758_0712. KEGG R10091.
- H(+) + diphosphate(3-) + AMP + N(2)-citryl-N(6)-acetyl-N(6)-hydroxylysine <=> citrate + N(6)-acetyl-N(6)-hydroxy-L-lysine zwitterion + ATP in the intracellular. citrate:N6-acetyl-N6-hydroxy-L-lysine ligase (AMP-forming) (EC 6.3.2.38), encoded by YpsIP31758_0714. KEGG R10090.
- CoA + N(6)-acetyl-N(6)-hydroxy-L-lysine zwitterion <=> acetyl-CoA(4-) + N(6)-hydroxy-L-lysine zwitterion in the intracellular. Acetyl-CoA:N6-hydroxy-L-lysine 6-acetyltransferase (EC 2.3.1.102), encoded by YpsIP31758_0713 or MetaCyc_GH71_730_MONOMER. KEGG R03168.
- H2O + N(6)-hydroxy-L-lysine zwitterion + NADP(+) <=> dioxygen + NADPH + L-lysinium(1+) in the intracellular. L-lysine,NADPH:oxygen oxidoreductase (6-hydroxylating) (EC 1.14.13.59), encoded by YpsIP31758_0711 or YpsIP31758_2447 or MetaCyc_GH71_2504_MONOMER. KEGG R00448.